A KEGG organism pathway
Organism: Enterobacteriaceae bacterium FGI 57 (Prokaryotes > Bacteria > Enterobacteria > unclassified Enterobacteriaceae)
Projected from a reference pathway through KEGG orthologs, so not all of it need apply to this organism.

## Reaction sequence 1
Step 1: Sulfate => Adenylyl sulfate. ATP + Sulfate <=> Diphosphate + Adenylyl sulfate (R00529, EC 2.7.7.4). Catalysed by sulfate adenylyltransferase subunit 1: D782_0945; sulfate adenylyltransferase subunit 2: D782_0944.
Step 2: Adenylyl sulfate => 3'-Phosphoadenylyl sulfate. ATP + Adenylyl sulfate <=> ADP + 3'-Phosphoadenylyl sulfate (R00509, EC 2.7.1.25). Catalysed by adenylylsulfate kinase: D782_0946.
Step 3: 3'-Phosphoadenylyl sulfate => Sulfite. Thioredoxin + 3'-Phosphoadenylyl sulfate <=> Thioredoxin disulfide + Sulfite + Adenosine 3',5'-bisphosphate (R02021, EC 1.8.4.8). Catalysed by phosphoadenosine phosphosulfate reductase: D782_0940.
Step 4: Sulfite => Hydrogen sulfide. Hydrogen sulfide + 3 NADP+ + 3 H2O <=> Sulfite + 3 NADPH + 3 H+ (R00858, EC 1.8.1.2). Catalysed by sulfite reductase (NADPH) flavoprotein alpha-component: D782_0938; sulfite reductase (NADPH) hemoprotein beta-component: D782_0939.

## Further reactions
- Hydrogen sulfide => L-Cysteine. O-Acetyl-L-serine + Hydrogen sulfide <=> L-Cysteine + Acetate (R00897, EC 2.5.1.47). Catalysed by cysteine synthase: D782_1237, D782_3391.

This pathway is Sulfur cycle - Enterobacteriaceae bacterium FGI 57.
KEGG pathway ebf01320
Class: Pathway map

Sulfur is one of the six most common chemical elements CHNOPS that constitute living organisms. This map shows a biogeochemical cycle of sulfur compounds and how different microorganisms are responsible for chemical transformations under different environments including atmospheric, hydrospheric and lithospheric environments. Details of chemical reactions and responsible enzymes are shown in map00920 for Sulfur metabolism. Here chemical transformations are represented by KEGG modules, including sulfur reduction from elemental sulfur to hydrogen sulfide by sulfur-reducing bacteria and archaea, sulfide oxidation from hydrogen sulfide to elemental sulfur by sulfur-oxidizing phototrophs, sulfur oxidataion from thiosulfate to sulfate by sulfur-oxidizing chemotrophs, dissimilatory sulfate reduction by sulfate-reducing bacteria and archaea, and assimilatory sulfate reduction by both prokaryotes and eukaryotes excluding animals.

## Modules complete in this genome
- Cysteine biosynthesis, serine => cysteine (M00021)
- Assimilatory sulfate reduction, sulfate => H2S (M00176)
